One subsystem of 180_genome (pavan-kumar-s/community_modelling), a genome-scale metabolic model of an organism or community that the file does not name: 5 reactions and 4 genes.

reaction | equation | compartment | EC | gene rule | PMID
ATP:4-amino-5-hydroxymethyl-2-methylpyrimidine 5-phosphotransferase | ATP + Toxopyrimidine -> H+ + ADP + 4-Amino-5-phosphomethyl-2-methylpyrimidine | cytosol | 2.7.1.49 | NODE_1_1202217_1201444 | -
ATP:4-amino-2-methyl-5-phosphomethylpyrimidine phosphotransferase | H+ + ATP + 4-Amino-5-phosphomethyl-2-methylpyrimidine <-> ADP + 4-Amino-2-methyl-5-diphosphomethylpyrimidine | cytosol | 2.7.4.7 | NODE_1_1202217_1201444 | -
2-methyl-4-amino-5-hydroxymethylpyrimidine-diphosphate:4-methyl-5-(2-phosphoethyl)-thiazole 2-methyl-4-aminopyridine-5-methenyltransferase | 4-Methyl-5--2-phosphoethyl-thiazole + 4-Amino-2-methyl-5-diphosphomethylpyrimidine -> PPi + Thiamine phosphate | cytosol | 2.5.1.3 | NODE_1_1200583_1199999 or NODE_1_1943574_1944155 | -
thiamine-phosphate diphosphorylase | H+ + 4-Amino-2-methyl-5-diphosphomethylpyrimidine + 2-(2-Carboxy-4-methylthiazol-5-yl)ethyl phosphate -> PPi + CO2 + Thiamine phosphate | cytosol | 2.5.1.3 | NODE_1_1200583_1199999 or NODE_1_1943574_1944155 | -
ATP:4-methyl-5-(2-hydroxyethyl)-thiazole 2-phosphotransferase | ATP + 4-Methyl-5--2-hydroxyethyl-thiazole -> H+ + ADP + 4-Methyl-5--2-phosphoethyl-thiazole | cytosol | 2.7.1.50 | NODE_1_1942748_1943548 | -

Genes: NODE_1_1200583_1199999, NODE_1_1943574_1944155, NODE_1_1202217_1201444, NODE_1_1942748_1943548

Subsystem: thiamine formation from pyrithiamine and oxythiamine (yeast)